Phenylalanine metabolism in Parageobacillus toebii
Subsystem of Parageobacillus_toebii_MAG_02_testmultiplegenomes (TheMEMOLab/SalmonMicrobialGenomeAtlas_SMGA), a genome-scale metabolic model of Parageobacillus toebii. It holds 11 reactions and 11 genes.

- D-Erythrose 4-phosphate + H2O + Phosphoenolpyruvate => 2-Dehydro-3-deoxy-D-arabino-heptonate 7-phosphate + phosphate in the cytosol. 3-deoxy-D-arabino-heptulosonate 7-phosphate synthetase (EC 2.5.1.54), encoded by Parageobacillus_toebii_MAG_02__testmultiplegenomes.RAST.CDS.2157.
- 2-Dehydro-3-deoxy-D-arabino-heptonate 7-phosphate => 3-Dehydroquinate + phosphate in the cytosol. 3-dehydroquinate synthase (EC 4.2.3.4), encoded by Parageobacillus_toebii_MAG_02__testmultiplegenomes.RAST.CDS.2075.
- 3-Dehydroquinate => 3-Dehydroshikimate + H2O in the cytosol. 3-dehydroquinate dehydratase, irreversible (EC 4.2.1.10), encoded by Parageobacillus_toebii_MAG_02__testmultiplegenomes.RAST.CDS.2327.
- 3-Dehydroshikimate + H+ + NADPH <=> NADP+ + Shikimate in the cytosol. shikimate dehydrogenase (EC 1.1.1.25, 1.1.1.282), encoded by Parageobacillus_toebii_MAG_02__testmultiplegenomes.RAST.CDS.674.
- ATP + Shikimate => ADP + H+ + Shikimate 5-phosphate in the cytosol. shikimate kinase (EC 2.7.1.71), no gene assigned.
- Phosphoenolpyruvate + Shikimate 5-phosphate <=> 5-O-(1-Carboxyvinyl)-3-phosphoshikimate + phosphate in the cytosol. 3-phosphoshikimate 1-carboxyvinyltransferase (EC 2.5.1.19), encoded by Parageobacillus_toebii_MAG_02__testmultiplegenomes.RAST.CDS.2385.
- 5-O-(1-Carboxyvinyl)-3-phosphoshikimate => chorismate + phosphate in the cytosol. chorismate synthase (EC 4.2.3.5), encoded by Parageobacillus_toebii_MAG_02__testmultiplegenomes.RAST.CDS.2074.
- chorismate => Prephenate in the cytosol. chorismate mutase (EC 5.4.99.5), encoded by Parageobacillus_toebii_MAG_02__testmultiplegenomes.RAST.CDS.2157 or Parageobacillus_toebii_MAG_02__testmultiplegenomes.RAST.CDS.2076 or Parageobacillus_toebii_MAG_02__testmultiplegenomes.RAST.CDS.693.
- H+ + Prephenate => CO2 + H2O + keto-phenylpyruvate in the cytosol. prephenate dehydratase (EC 4.2.1.51, 4.2.1.91), encoded by Parageobacillus_toebii_MAG_02__testmultiplegenomes.RAST.CDS.2157 or Parageobacillus_toebii_MAG_02__testmultiplegenomes.RAST.CDS.693.
- 2-Oxoglutarate + L-phenylalanine <=> L-glutamate + keto-phenylpyruvate in the cytosol. Phenylalanine Transaminase (EC 2.6.1.1, 2.6.1.5, 2.6.1.57), encoded by (Parageobacillus_toebii_MAG_02__testmultiplegenomes.RAST.CDS.2383 and Parageobacillus_toebii_MAG_02__testmultiplegenomes.RAST.CDS.2383) or Parageobacillus_toebii_MAG_02__testmultiplegenomes.RAST.CDS.2709.
- H2O + NAD+ + phenylacetaldehyde => 2 H+ + NADH + phenylacetate in the cytosol. Phenylacetaldehyde:NAD+ Oxidoreductase Phenylalanine Metabolism Styrene Degradation, encoded by Parageobacillus_toebii_MAG_02__testmultiplegenomes.RAST.CDS.2993.

Genes: Parageobacillus_toebii_MAG_02__testmultiplegenomes.RAST.CDS.2157, Parageobacillus_toebii_MAG_02__testmultiplegenomes.RAST.CDS.2076, Parageobacillus_toebii_MAG_02__testmultiplegenomes.RAST.CDS.693, Parageobacillus_toebii_MAG_02__testmultiplegenomes.RAST.CDS.2074, Parageobacillus_toebii_MAG_02__testmultiplegenomes.RAST.CDS.2075, Parageobacillus_toebii_MAG_02__testmultiplegenomes.RAST.CDS.2327, Parageobacillus_toebii_MAG_02__testmultiplegenomes.RAST.CDS.2383, Parageobacillus_toebii_MAG_02__testmultiplegenomes.RAST.CDS.2709, Parageobacillus_toebii_MAG_02__testmultiplegenomes.RAST.CDS.2385, Parageobacillus_toebii_MAG_02__testmultiplegenomes.RAST.CDS.674, Parageobacillus_toebii_MAG_02__testmultiplegenomes.RAST.CDS.2993